Thiamine metabolism in Enterococcus faecium HF50104
Subsystem of AGORA2 Enterococcus faecium HF50104, a genome-scale metabolic model of Enterococcus faecium HF50104, version 2.01. It holds 5 reactions and 6 genes.

- 4-Amino-5-hydroxymethyl-2-methylpyrimidine + ATP → 4-Amino-2-methyl-5-phosphomethylpyrimidine + ADP + H+ in the cytosol. hydroxymethylpyrimidine kinase (ATP) (EC 2.7.1.49), encoded by SQW_RS17065.
- 4-Amino-2-methyl-5-phosphomethylpyrimidine + ATP → 2-Methyl-4-amino-5-hydroxymethylpyrimidine diphosphate + ADP in the cytosol. phosphomethylpyrimidine kinase (EC 2.7.4.7), encoded by 1157480.3.2133_18.peg.
- Adenylyl-[ThiS protein] + S-sulfanylcysteine-[IscS protein] + NADPH ⇌ AMP + HS-[IscS protein] + NADP+ + Thiocarboxy-[ThiS protein] in the cytosol. tRNA uracil 4-sulfurtransferase, encoded by 1157480.3.969_15.peg.
- ATP + L-cysteine + 1-deoxy-D-xylulose 5-phosphate + L-tyrosine → 4-Hydroxy-benzyl alcohol + 4-Methyl-5-(2-phosphoethyl)-thiazole + L-alanine + AMP + CO2 + H2O + H+ + Diphosphate in the cytosol. thiazole phosphate synthesis, encoded by unknown genes and (SQW_RS11550 or SQW_RS08225).
- ATP + Thiamin → AMP + H+ + Thiamine diphosphate in the cytosol. Thiamin Pyrophosphokinase (Ec 2.7.6.2), encoded by SQW_RS09885.